bin5.mdl (vicru93/Community-scale-metabolic-modelling-in-AD), a genome-scale metabolic model of an organism or community that the file does not name: subsystems with one or two reactions
The model file names no subsystems; reactions are grouped by the subsystem or pathway that their identifiers have in BiGG, VMH, KEGG or MetaCyc, so a group may be only a fragment of its pathway.

Biosynthesis of siderophore group nonribosomal peptides
- H2O + Isochorismate => Pyruvate + 2,3-Dihydroxy-2,3-dihydrobenzoate in the cytosol. Isochorismate pyruvate-hydrolase (EC 3.3.2.1), encoded by bin5_SPAdes_re-assembly_contigs.fa_assembly.RAST.CDS.779_mRNA and bin5_SPAdes_re-assembly_contigs.fa_assembly.RAST.CDS.779.

Benzoate degradation
- NADPH + H+ + Acetoacetyl-CoA => NADP + (S)-3-Hydroxybutyryl-CoA in the cytosol. (S)-3-Hydroxybutanoyl-CoA:NADP+ oxidoreductase (EC 1.1.1.157), encoded by bin5_SPAdes_re-assembly_contigs.fa_assembly.RAST.CDS.499 and bin5_SPAdes_re-assembly_contigs.fa_assembly.RAST.CDS.499_mRNA.

Amino Acid Metabolism
- H2O + gly-asp-L <=> Glycine + L-Aspartate in the cytosol. aminopeptidase (EC 3.4.13.18), encoded by bin5_SPAdes_re-assembly_contigs.fa_assembly.RAST.CDS.315_mRNA and bin5_SPAdes_re-assembly_contigs.fa_assembly.RAST.CDS.315.
- H2O + gly-glu-L <=> L-Glutamate + Glycine in the cytosol. methionyl aminopeptidase, encoded by bin5_SPAdes_re-assembly_contigs.fa_assembly.RAST.CDS.315_mRNA and bin5_SPAdes_re-assembly_contigs.fa_assembly.RAST.CDS.315.

Taurine and hypotaurine metabolism
- ATP + Acetate <=> ADP + Acetylphosphate in the cytosol. ATP:acetate phosphotransferase (EC 2.7.2.1, 2.7.2.15), encoded by bin5_SPAdes_re-assembly_contigs.fa_assembly.RAST.CDS.1256 and bin5_SPAdes_re-assembly_contigs.fa_assembly.RAST.CDS.1247 and bin5_SPAdes_re-assembly_contigs.fa_assembly.RAST.CDS.1247_mRNA and bin5_SPAdes_re-assembly_contigs.fa_assembly.RAST.CDS.1256_mRNA.
- Phosphate + Acetyl-CoA <=> CoA + Acetylphosphate in the cytosol. acetyl-CoA:phosphate acetyltransferase (EC 2.3.1.8), encoded by bin5_SPAdes_re-assembly_contigs.fa_assembly.RAST.CDS.1246 and bin5_SPAdes_re-assembly_contigs.fa_assembly.RAST.CDS.1246_mRNA and bin5_SPAdes_re-assembly_contigs.fa_assembly.RAST.CDS.335_mRNA and bin5_SPAdes_re-assembly_contigs.fa_assembly.RAST.CDS.335.

2-deoxy-D-glucose 6-phosphate degradation
- NAD + 2-Deoxy-D-gluconate <=> NADH + H+ + 3-Dehydro-2-deoxy-D-gluconate in the cytosol. 2-deoxy-D-gluconate 3-dehydrogenase (EC 1.1.1.125), encoded by bin5_SPAdes_re-assembly_contigs.fa_assembly.RAST.CDS.360.

Phenylalanine metabolism
- NAD + CoA + Acetaldehyde <=> NADH + Acetyl-CoA + H+ in the cytosol. acetaldehyde:NAD+ oxidoreductase (CoA-acetylating) (EC 1.2.1.10), encoded by bin5_SPAdes_re-assembly_contigs.fa_assembly.RAST.CDS.420 and bin5_SPAdes_re-assembly_contigs.fa_assembly.RAST.CDS.420_mRNA.
- 2-Oxoglutarate + L-Phenylalanine <=> L-Glutamate + Phenylpyruvate in the cytosol. L-Phenylalanine:2-oxoglutarate aminotransferase (EC 2.6.1.9, 2.6.1.5, 2.6.1.57, 2.6.1.1, 2.6.1.58), encoded by (bin5_SPAdes_re-assembly_contigs.fa_assembly.RAST.CDS.590 and bin5_SPAdes_re-assembly_contigs.fa_assembly.RAST.CDS.458 and bin5_SPAdes_re-assembly_contigs.fa_assembly.RAST.CDS.590_mRNA) or bin5_SPAdes_re-assembly_contigs.fa_assembly.RAST.CDS.458 or (bin5_SPAdes_re-assembly_contigs.fa_assembly.RAST.CDS.549 and bin5_SPAdes_re-assembly_contigs.fa_assembly.RAST.CDS.549_mRNA).

Fatty Acid Degradation
- 2 Acetyl-CoA <=> CoA + Acetoacetyl-CoA in the cytosol. Acetyl-CoA:acetyl-CoA C-acetyltransferase (EC 2.3.1.9), encoded by bin5_SPAdes_re-assembly_contigs.fa_assembly.RAST.CDS.497 or bin5_SPAdes_re-assembly_contigs.fa_assembly.RAST.CDS.497.

Vitamin B6 metabolism
- NAD + 4-(Phosphonooxy)-threonine <=> NADH + H+ + 2-Amino-3-oxo-4-phosphonooxybutyrate in the cytosol. NAD-dependent threonine 4-phosphate dehydrogenase (EC 1.1.1.262), encoded by bin5_SPAdes_re-assembly_contigs.fa_assembly.RAST.CDS.995_mRNA and bin5_SPAdes_re-assembly_contigs.fa_assembly.RAST.CDS.856 and bin5_SPAdes_re-assembly_contigs.fa_assembly.RAST.CDS.856_mRNA and bin5_SPAdes_re-assembly_contigs.fa_assembly.RAST.CDS.995.
- L-Glutamine + Glyceraldehyde3-phosphate + D-Ribulose5-phosphate => 3 H2O + Phosphate + Pyridoxal phosphate + L-Glutamate + H+ in the cytosol. Pyridoxal 5-phosphate synthase, no gene assigned.

L-lysine biosynthesis I
- Pyruvate + L-Aspartate4-semialdehyde => 2 H2O + H+ + Dihydrodipicolinate in the cytosol. L-Aspartate-4-semialdehyde hydro-lyase (adding pyruvate and cyclizing) (EC 4.2.1.52), encoded by bin5_SPAdes_re-assembly_contigs.fa_assembly.RAST.CDS.1048 and bin5_SPAdes_re-assembly_contigs.fa_assembly.RAST.CDS.195_mRNA and bin5_SPAdes_re-assembly_contigs.fa_assembly.RAST.CDS.1048_mRNA and bin5_SPAdes_re-assembly_contigs.fa_assembly.RAST.CDS.195.

Teichoic acid biosynthesis
- Isopentenyldiphosphate + all-trans-Hexaprenyl diphosphate => PPi + H+ + all-trans-Heptaprenyl diphosphate in the cytosol. trans-hexaprenyltranstransferase (EC 2.5.1.30, 2.5.1.-), encoded by bin5_SPAdes_re-assembly_contigs.fa_assembly.RAST.CDS.1698_mRNA and bin5_SPAdes_re-assembly_contigs.fa_assembly.RAST.CDS.1698.

Purine and Pyrimidine Biosynthesis
- H+ + dATP + GMP <=> GDP + dADP in the cytosol. guanylate kinase (GMP:dATP), encoded by bin5_SPAdes_re-assembly_contigs.fa_assembly.RAST.CDS.221_mRNA and bin5_SPAdes_re-assembly_contigs.fa_assembly.RAST.CDS.221.

Lipoic acid metabolism
- ATP + Lipoate => PPi + Lipoyl-AMP in the cytosol. ATP:lipoate adenylyltransferase (EC 2.7.7.63), encoded by bin5_SPAdes_re-assembly_contigs.fa_assembly.RAST.CDS.647 and bin5_SPAdes_re-assembly_contigs.fa_assembly.RAST.CDS.647_mRNA.
- ATP + (R)-Lipoic acid => PPi + Lipoyl-AMP in the cytosol. ATP:lipoate adenylyltransferase (EC 2.7.7.63), encoded by bin5_SPAdes_re-assembly_contigs.fa_assembly.RAST.CDS.647 and bin5_SPAdes_re-assembly_contigs.fa_assembly.RAST.CDS.647_mRNA.

Murein Biosynthesis
- H2O + two linked disacharide pentapeptide and tetrapeptide murein units (uncrosslinked, middle of chain) <=> D-Alanine + two linked disacharide tetrapeptide murein units (uncrosslinked, middle of chain) in the cytosol. murein D,D-carboxypeptidase (murein5p4p) (periplasm) (EC 3.4.16.4), encoded by bin5_SPAdes_re-assembly_contigs.fa_assembly.RAST.CDS.1634_mRNA and bin5_SPAdes_re-assembly_contigs.fa_assembly.RAST.CDS.1251 and bin5_SPAdes_re-assembly_contigs.fa_assembly.RAST.CDS.1634 and bin5_SPAdes_re-assembly_contigs.fa_assembly.RAST.CDS.1251_mRNA.
- H2O + two disacharide linked murein units, pentapeptide crosslinked tetrapeptide (A2pm->D-ala) (middle of chain) <=> D-Alanine + two disacharide linked murein units, tetrapeptide corsslinked tetrapeptide (A2pm->D-ala) (middle of chain) in the cytosol. murein D,D-carboxypeptidase (murein5px4p) (periplasm) (EC 3.4.16.4), encoded by bin5_SPAdes_re-assembly_contigs.fa_assembly.RAST.CDS.1634_mRNA and bin5_SPAdes_re-assembly_contigs.fa_assembly.RAST.CDS.1251 and bin5_SPAdes_re-assembly_contigs.fa_assembly.RAST.CDS.1634 and bin5_SPAdes_re-assembly_contigs.fa_assembly.RAST.CDS.1251_mRNA.

Biotin metabolism
- ATP + BIOT => PPi + Biotinyl-5-AMP in the cytosol. Biotin:CoA ligase (AMP-forming) (EC 6.3.4.15, 6.2.1.11, 6.3.4.11, 6.3.4.9, 6.3.4.10), encoded by bin5_SPAdes_re-assembly_contigs.fa_assembly.RAST.CDS.232.
- Biotinyl-5-AMP + Apo-[carboxylase] <=> AMP + H+ + Holo-[carboxylase] in the cytosol. Biotinyl-5'-AMP:apo-[carboxylase] ligase (AMP-forming) (EC 6.3.4.11, 6.3.4.15, 6.3.4.9, 6.3.4.10), encoded by bin5_SPAdes_re-assembly_contigs.fa_assembly.RAST.CDS.232.

superoxide radicals degradation
- O2 + H2O2 => 2 H+ + 2 O2- in the cytosol. Superoxide:superoxide oxidoreductase (EC 1.15.1.1), encoded by bin5_SPAdes_re-assembly_contigs.fa_assembly.RAST.CDS.940 and bin5_SPAdes_re-assembly_contigs.fa_assembly.RAST.CDS.940_mRNA.

Respiration
- ATP + Phosphate <=> ADP + PPi in the cytosol. polyphosphate kinase (EC 2.7.4.1), encoded by bin5_SPAdes_re-assembly_contigs.fa_assembly.RAST.CDS.1401_mRNA and bin5_SPAdes_re-assembly_contigs.fa_assembly.RAST.CDS.1401.

Inositol phosphate metabolism
- 5-Deoxy glucuronic acid <=> DKH in the cytosol. 5-Deoxy-glucuranate isomerase (EC 5.3.1.-), encoded by bin5_SPAdes_re-assembly_contigs.fa_assembly.RAST.CDS.1460_mRNA and bin5_SPAdes_re-assembly_contigs.fa_assembly.RAST.CDS.1460.

rubber biosynthesis
- Isopentenyldiphosphate + Farnesyldiphosphate => PPi + H+ + trans,trans,cis-Geranylgeranyl diphosphate in the cytosol. Farnesyl diphosphate:Isopentenyl diphosphate farnesyl cistransferase (EC 2.5.1.-), encoded by bin5_SPAdes_re-assembly_contigs.fa_assembly.RAST.CDS.597 and bin5_SPAdes_re-assembly_contigs.fa_assembly.RAST.CDS.597_mRNA.

glycerol degradation V
- Phosphoenolpyruvate + Glycerone <=> Pyruvate + Glycerone-phosphate in the cytosol. Phosphoenolpyruvate:glycerone phosphotransferase (EC 2.7.1.121), encoded by bin5_SPAdes_re-assembly_contigs.fa_assembly.RAST.CDS.216 and bin5_SPAdes_re-assembly_contigs.fa_assembly.RAST.CDS.216_mRNA and bin5_SPAdes_re-assembly_contigs.fa_assembly.RAST.CDS.375.

Fatty acid activation
- ATP + CoA + hexadecenoate => PPi + AMP + Hexadecenoyl-CoA in the cytosol. fatty-acid--CoA ligase (hexadecenoate), peroxisomal, encoded by bin5_SPAdes_re-assembly_contigs.fa_assembly.RAST.CDS.79_mRNA and bin5_SPAdes_re-assembly_contigs.fa_assembly.RAST.CDS.686 and bin5_SPAdes_re-assembly_contigs.fa_assembly.RAST.CDS.608_mRNA and bin5_SPAdes_re-assembly_contigs.fa_assembly.RAST.CDS.1517 and bin5_SPAdes_re-assembly_contigs.fa_assembly.RAST.CDS.341 and bin5_SPAdes_re-assembly_contigs.fa_assembly.RAST.CDS.1517_mRNA and bin5_SPAdes_re-assembly_contigs.fa_assembly.RAST.CDS.79 and bin5_SPAdes_re-assembly_contigs.fa_assembly.RAST.CDS.388 and bin5_SPAdes_re-assembly_contigs.fa_assembly.RAST.CDS.388_mRNA and bin5_SPAdes_re-assembly_contigs.fa_assembly.RAST.CDS.341_mRNA and bin5_SPAdes_re-assembly_contigs.fa_assembly.RAST.CDS.608 and bin5_SPAdes_re-assembly_contigs.fa_assembly.RAST.CDS.686_mRNA.
- ATP + CoA + octadecenoate => PPi + AMP + Octadecenoyl-CoA in the cytosol. fatty-acid--CoA ligase (octadecenoate), encoded by bin5_SPAdes_re-assembly_contigs.fa_assembly.RAST.CDS.79_mRNA and bin5_SPAdes_re-assembly_contigs.fa_assembly.RAST.CDS.686 and bin5_SPAdes_re-assembly_contigs.fa_assembly.RAST.CDS.608_mRNA and bin5_SPAdes_re-assembly_contigs.fa_assembly.RAST.CDS.1517 and bin5_SPAdes_re-assembly_contigs.fa_assembly.RAST.CDS.341 and bin5_SPAdes_re-assembly_contigs.fa_assembly.RAST.CDS.1517_mRNA and bin5_SPAdes_re-assembly_contigs.fa_assembly.RAST.CDS.79 and bin5_SPAdes_re-assembly_contigs.fa_assembly.RAST.CDS.388 and bin5_SPAdes_re-assembly_contigs.fa_assembly.RAST.CDS.388_mRNA and bin5_SPAdes_re-assembly_contigs.fa_assembly.RAST.CDS.341_mRNA and bin5_SPAdes_re-assembly_contigs.fa_assembly.RAST.CDS.608 and bin5_SPAdes_re-assembly_contigs.fa_assembly.RAST.CDS.686_mRNA.

Glutathione metabolism
- H2O + Cys-Gly <=> Glycine + L-Cysteine in the cytosol. L-cysteinylglycine dipeptidase (EC 3.4.11.1, 3.4.13.-, 3.4.11.23, 3.4.13.18, 3.4.11.2), encoded by bin5_SPAdes_re-assembly_contigs.fa_assembly.RAST.CDS.46_mRNA and bin5_SPAdes_re-assembly_contigs.fa_assembly.RAST.CDS.46.
- H2O2 + 2 GSH => 2 H2O + Oxidized glutathione in the cytosol. Glutathione:hydrogen-peroxide oxidoreductase (EC 1.11.1.9), encoded by bin5_SPAdes_re-assembly_contigs.fa_assembly.RAST.CDS.1075.

heterolactic fermentation
- NAD + 6-Phospho-D-gluconate => NADH + CO2 + D-Ribulose5-phosphate in the cytosol. rxn11040 (EC 1.1.1.343, 1.1.1.44), encoded by bin5_SPAdes_re-assembly_contigs.fa_assembly.RAST.CDS.433_mRNA and bin5_SPAdes_re-assembly_contigs.fa_assembly.RAST.CDS.433.

Tyrosine metabolism
- H+ + Fumarate + Acetoacetate <=> H2O + Fumarylacetoacetate in the cytosol. 4-fumarylacetoacetate fumarylhydrolase (EC 3.7.1.2), encoded by bin5_SPAdes_re-assembly_contigs.fa_assembly.RAST.CDS.796_mRNA and bin5_SPAdes_re-assembly_contigs.fa_assembly.RAST.CDS.796.

Thiamine metabolism
- ATP + Thiamin => AMP + TPP + H+ in the cytosol. ATP:thiamine diphosphotransferase (EC 2.7.6.2), encoded by bin5_SPAdes_re-assembly_contigs.fa_assembly.RAST.CDS.459_mRNA and bin5_SPAdes_re-assembly_contigs.fa_assembly.RAST.CDS.459.
- Pyruvate + H+ + Glyceraldehyde3-phosphate => CO2 + 1-deoxy-D-xylulose5-phosphate in the cytosol. 1-Deoxy-D-xylulose-5-phosphate pyruvate-lyase (carboxylating) (EC 2.2.1.7), encoded by bin5_SPAdes_re-assembly_contigs.fa_assembly.RAST.CDS.1764_mRNA and bin5_SPAdes_re-assembly_contigs.fa_assembly.RAST.CDS.1516 and bin5_SPAdes_re-assembly_contigs.fa_assembly.RAST.CDS.1764 and bin5_SPAdes_re-assembly_contigs.fa_assembly.RAST.CDS.1516_mRNA.

Transport, Peroxisomal
- Phosphate [cytosol] + H+ [cytosol] => Phosphate [extracellular space] + H+ [extracellular space]. Inorganic phosphate transporter (EC 2.A.20.-.-), encoded by bin5_SPAdes_re-assembly_contigs.fa_assembly.RAST.CDS.555_mRNA and bin5_SPAdes_re-assembly_contigs.fa_assembly.RAST.CDS.555.

aerobic respiration I (cytochrome c)
- NADH + H+ + Ubiquinone-8 => NAD + Ubiquinol-8 in the cytosol. dihydronicotinamide adenine dinucleotide-coenzyme Q reductase (EC 1.6.5.9, 1.6.5.2, 1.6.5.3), encoded by bin5_SPAdes_re-assembly_contigs.fa_assembly.RAST.CDS.372 and bin5_SPAdes_re-assembly_contigs.fa_assembly.RAST.CDS.1237 and bin5_SPAdes_re-assembly_contigs.fa_assembly.RAST.CDS.76.
- Succinate + Ubiquinone-8 => Fumarate + Ubiquinol-8 in the cytosol. fumarate reductase complex (i.e. FRD, involved in anaerobic respiration, repressed in aerobic respiration) (EC 1.3.99.1, 1.3.5.1), encoded by bin5_SPAdes_re-assembly_contigs.fa_assembly.RAST.CDS.1735 and bin5_SPAdes_re-assembly_contigs.fa_assembly.RAST.CDS.1735_mRNA.

acetoin degradation
- NAD + CoA + ACTN <=> NADH + Acetyl-CoA + H+ + Acetaldehyde in the cytosol. acetyl-CoA:acetoin O-acetyltransferase (EC 2.3.1.190), encoded by bin5_SPAdes_re-assembly_contigs.fa_assembly.RAST.CDS.784_mRNA and bin5_SPAdes_re-assembly_contigs.fa_assembly.RAST.CDS.783 and bin5_SPAdes_re-assembly_contigs.fa_assembly.RAST.CDS.783_mRNA and bin5_SPAdes_re-assembly_contigs.fa_assembly.RAST.CDS.1291 and bin5_SPAdes_re-assembly_contigs.fa_assembly.RAST.CDS.651 and bin5_SPAdes_re-assembly_contigs.fa_assembly.RAST.CDS.784.

ophiobolin F biosynthesis
- Isopentenyldiphosphate + Geranylgeranyl diphosphate => PPi + H+ + pendp in the cytosol. geranylgeranyl-diphosphate:isopentenyl-diphosphate transtransferase (EC 2.5.1.81), encoded by bin5_SPAdes_re-assembly_contigs.fa_assembly.RAST.CDS.1698_mRNA and bin5_SPAdes_re-assembly_contigs.fa_assembly.RAST.CDS.1698.

Sulfur metabolism
- 3-phosphoadenylylsulfate + trdrd => Adenosine 3-5-bisphosphate + H+ + Sulfite + trdox in the cytosol. adenosine 3',5'-bisphosphate,sulfite:oxidized-thioredoxin oxidoreductase (3'-phosphoadenosine-5'-phosphosulfate -forming) (EC 1.8.4.8), encoded by bin5_SPAdes_re-assembly_contigs.fa_assembly.RAST.CDS.1018.

phenylmercury acetate degradation
- NADP + Hg <=> NADPH + H+ + Hg2+ in the cytosol. Hg:NADP+ oxidoreductase (EC 1.16.1.1), encoded by bin5_SPAdes_re-assembly_contigs.fa_assembly.RAST.CDS.1358.

Carbon fixation in photosynthetic organisms
- D-fructose-6-phosphate + Glyceraldehyde3-phosphate <=> D-Xylulose5-phosphate + D-Erythrose4-phosphate in the cytosol. D-Fructose 6-phosphate:D-glyceraldehyde-3-phosphate glycolaldehyde transferase (EC 2.2.1.1), encoded by (bin5_SPAdes_re-assembly_contigs.fa_assembly.RAST.CDS.198 and bin5_SPAdes_re-assembly_contigs.fa_assembly.RAST.CDS.198_mRNA) or (bin5_SPAdes_re-assembly_contigs.fa_assembly.RAST.CDS.1643 and bin5_SPAdes_re-assembly_contigs.fa_assembly.RAST.CDS.1010_mRNA and bin5_SPAdes_re-assembly_contigs.fa_assembly.RAST.CDS.1643_mRNA and bin5_SPAdes_re-assembly_contigs.fa_assembly.RAST.CDS.235_mRNA and bin5_SPAdes_re-assembly_contigs.fa_assembly.RAST.CDS.1010 and bin5_SPAdes_re-assembly_contigs.fa_assembly.RAST.CDS.1674 and bin5_SPAdes_re-assembly_contigs.fa_assembly.RAST.CDS.235 and bin5_SPAdes_re-assembly_contigs.fa_assembly.RAST.CDS.836 and bin5_SPAdes_re-assembly_contigs.fa_assembly.RAST.CDS.836_mRNA and bin5_SPAdes_re-assembly_contigs.fa_assembly.RAST.CDS.1674_mRNA) or (bin5_SPAdes_re-assembly_contigs.fa_assembly.RAST.CDS.508_mRNA and bin5_SPAdes_re-assembly_contigs.fa_assembly.RAST.CDS.1675 and bin5_SPAdes_re-assembly_contigs.fa_assembly.RAST.CDS.837 and bin5_SPAdes_re-assembly_contigs.fa_assembly.RAST.CDS.1009_mRNA and bin5_SPAdes_re-assembly_contigs.fa_assembly.RAST.CDS.1009 and bin5_SPAdes_re-assembly_contigs.fa_assembly.RAST.CDS.236 and bin5_SPAdes_re-assembly_contigs.fa_assembly.RAST.CDS.731_mRNA and bin5_SPAdes_re-assembly_contigs.fa_assembly.RAST.CDS.1675_mRNA and bin5_SPAdes_re-assembly_contigs.fa_assembly.RAST.CDS.236_mRNA and bin5_SPAdes_re-assembly_contigs.fa_assembly.RAST.CDS.837_mRNA and bin5_SPAdes_re-assembly_contigs.fa_assembly.RAST.CDS.731 and bin5_SPAdes_re-assembly_contigs.fa_assembly.RAST.CDS.508).

long-chain fatty acid activation
- ATP + CoA + ocdca => PPi + AMP + H+ + strcoa in the cytosol. acyl-coenzyme A ligase (EC 6.2.1.3), encoded by bin5_SPAdes_re-assembly_contigs.fa_assembly.RAST.CDS.79_mRNA and bin5_SPAdes_re-assembly_contigs.fa_assembly.RAST.CDS.686 and bin5_SPAdes_re-assembly_contigs.fa_assembly.RAST.CDS.608_mRNA and bin5_SPAdes_re-assembly_contigs.fa_assembly.RAST.CDS.1517 and bin5_SPAdes_re-assembly_contigs.fa_assembly.RAST.CDS.341 and bin5_SPAdes_re-assembly_contigs.fa_assembly.RAST.CDS.1517_mRNA and bin5_SPAdes_re-assembly_contigs.fa_assembly.RAST.CDS.79 and bin5_SPAdes_re-assembly_contigs.fa_assembly.RAST.CDS.388 and bin5_SPAdes_re-assembly_contigs.fa_assembly.RAST.CDS.388_mRNA and bin5_SPAdes_re-assembly_contigs.fa_assembly.RAST.CDS.341_mRNA and bin5_SPAdes_re-assembly_contigs.fa_assembly.RAST.CDS.608 and bin5_SPAdes_re-assembly_contigs.fa_assembly.RAST.CDS.686_mRNA.
- ATP + CoA + Myristic acid => PPi + AMP + H+ + Myristoyl-CoA in the cytosol. acyl-coenzyme A ligase (EC 6.2.1.3), encoded by bin5_SPAdes_re-assembly_contigs.fa_assembly.RAST.CDS.79_mRNA and bin5_SPAdes_re-assembly_contigs.fa_assembly.RAST.CDS.686 and bin5_SPAdes_re-assembly_contigs.fa_assembly.RAST.CDS.608_mRNA and bin5_SPAdes_re-assembly_contigs.fa_assembly.RAST.CDS.1517 and bin5_SPAdes_re-assembly_contigs.fa_assembly.RAST.CDS.341 and bin5_SPAdes_re-assembly_contigs.fa_assembly.RAST.CDS.1517_mRNA and bin5_SPAdes_re-assembly_contigs.fa_assembly.RAST.CDS.79 and bin5_SPAdes_re-assembly_contigs.fa_assembly.RAST.CDS.388 and bin5_SPAdes_re-assembly_contigs.fa_assembly.RAST.CDS.388_mRNA and bin5_SPAdes_re-assembly_contigs.fa_assembly.RAST.CDS.341_mRNA and bin5_SPAdes_re-assembly_contigs.fa_assembly.RAST.CDS.608 and bin5_SPAdes_re-assembly_contigs.fa_assembly.RAST.CDS.686_mRNA.

TCA cycle
- NAD + Dihydrolipoamide <=> NADH + H+ + Lipoamide in the cytosol. Dihydrolipoamide:NAD+ oxidoreductase (EC 1.8.1.4), encoded by (bin5_SPAdes_re-assembly_contigs.fa_assembly.RAST.CDS.781_mRNA and bin5_SPAdes_re-assembly_contigs.fa_assembly.RAST.CDS.781) or (bin5_SPAdes_re-assembly_contigs.fa_assembly.RAST.CDS.1359 and bin5_SPAdes_re-assembly_contigs.fa_assembly.RAST.CDS.650 and bin5_SPAdes_re-assembly_contigs.fa_assembly.RAST.CDS.650_mRNA and bin5_SPAdes_re-assembly_contigs.fa_assembly.RAST.CDS.1359_mRNA) or bin5_SPAdes_re-assembly_contigs.fa_assembly.RAST.CDS.1358.

ketogluconate metabolism
- NADPH + H+ + 2,5-diketo-D-gluconate <=> NADP + 5-Dehydrogluconate in the cytosol. 5-dehydro-D-gluconate:NADP+ 2-oxidoreductase (EC 1.1.1.-, 1.1.1.215), encoded by bin5_SPAdes_re-assembly_contigs.fa_assembly.RAST.CDS.1311.

Nucleotide Metabolism
- AMP + Triphosphate <=> ADP + PPi in the cytosol. adenylate kinase (Inorganic triphosphate), encoded by bin5_SPAdes_re-assembly_contigs.fa_assembly.RAST.CDS.316 and bin5_SPAdes_re-assembly_contigs.fa_assembly.RAST.CDS.316_mRNA.

Transport, periplasmatic
- H+ [extracellular space] + Uracil [extracellular space] <=> H+ [cytosol] + Uracil [cytosol]. Uracil permease (EC 2.A.40.-.-), encoded by bin5_SPAdes_re-assembly_contigs.fa_assembly.RAST.CDS.1811_mRNA and bin5_SPAdes_re-assembly_contigs.fa_assembly.RAST.CDS.1811 and bin5_SPAdes_re-assembly_contigs.fa_assembly.RAST.CDS.1070 and bin5_SPAdes_re-assembly_contigs.fa_assembly.RAST.CDS.1070_mRNA.

9-decynoate biosynthesis
- ATP + Decanoate + ACP => PPi + AMP + H+ + Decanoyl-ACP in the cytosol. acyl-[acyl-carrier-protein] synthetase  (n-C10:0) (EC 6.2.1.20), encoded by bin5_SPAdes_re-assembly_contigs.fa_assembly.RAST.CDS.486_mRNA and bin5_SPAdes_re-assembly_contigs.fa_assembly.RAST.CDS.486.

Cofactor and Prosthetic Group Metabolism
- H2O2 + trdrd => 2 H2O + trdox in the cytosol. hydrogen peroxide reductase (thioredoxin) (EC 1.11.1.-), encoded by bin5_SPAdes_re-assembly_contigs.fa_assembly.RAST.CDS.1591_mRNA and bin5_SPAdes_re-assembly_contigs.fa_assembly.RAST.CDS.1591.

sedoheptulose bisphosphate bypass
- ATP + Sedoheptulose7-phosphate => ADP + H+ + Sedoheptulose 1,7-bisphosphate in the cytosol. ATP:Sedoheptulose 7-phosphate 1-phosphotransferase (EC 2.7.1.11), encoded by bin5_SPAdes_re-assembly_contigs.fa_assembly.RAST.CDS.1507 and bin5_SPAdes_re-assembly_contigs.fa_assembly.RAST.CDS.1507_mRNA.

pentose phosphate pathway (oxidative branch) I
- NADP + D-glucose-6-phosphate => NADPH + H+ + 6-phospho-D-glucono-1-5-lactone in the cytosol. D-glucose-6-phosphate:NADP+ 1-oxidoreductase (EC 1.1.1.363, 1.1.1.49), encoded by bin5_SPAdes_re-assembly_contigs.fa_assembly.RAST.CDS.646 and bin5_SPAdes_re-assembly_contigs.fa_assembly.RAST.CDS.646_mRNA.

Nucleotide Salvage Pathway
- H2O + TTP => PPi + 2 H+ + dTMP in the cytosol. Nucleoside triphosphate pyrophosphorylase (dttp) (EC 3.6.1.-), encoded by bin5_SPAdes_re-assembly_contigs.fa_assembly.RAST.CDS.81 and bin5_SPAdes_re-assembly_contigs.fa_assembly.RAST.CDS.81_mRNA.
- H2O + ATP + H+ => NH3 + ITP in the cytosol. ATP aminohydrolase (EC 3.5.4.18), no gene assigned.

pyruvate fermentation to acetate and lactate I
- NAD + CoA + Pyruvate <=> NADH + CO2 + Acetyl-CoA in the cytosol. pyruvate:NAD+ 2-oxidoreductase (CoA-acetylating) (EC 2.3.1.12, 1.2.1.-, 1.8.1.4, 1.2.4.1), encoded by bin5_SPAdes_re-assembly_contigs.fa_assembly.RAST.CDS.782 and bin5_SPAdes_re-assembly_contigs.fa_assembly.RAST.CDS.1415 and bin5_SPAdes_re-assembly_contigs.fa_assembly.RAST.CDS.781 and bin5_SPAdes_re-assembly_contigs.fa_assembly.RAST.CDS.1414 and bin5_SPAdes_re-assembly_contigs.fa_assembly.RAST.CDS.1172_mRNA and bin5_SPAdes_re-assembly_contigs.fa_assembly.RAST.CDS.1293 and bin5_SPAdes_re-assembly_contigs.fa_assembly.RAST.CDS.1293_mRNA and bin5_SPAdes_re-assembly_contigs.fa_assembly.RAST.CDS.781_mRNA and bin5_SPAdes_re-assembly_contigs.fa_assembly.RAST.CDS.1171 and bin5_SPAdes_re-assembly_contigs.fa_assembly.RAST.CDS.1171_mRNA and bin5_SPAdes_re-assembly_contigs.fa_assembly.RAST.CDS.1415_mRNA and bin5_SPAdes_re-assembly_contigs.fa_assembly.RAST.CDS.1414_mRNA and bin5_SPAdes_re-assembly_contigs.fa_assembly.RAST.CDS.1172 and bin5_SPAdes_re-assembly_contigs.fa_assembly.RAST.CDS.782_mRNA.

S-methyl-5'-thioadenosine degradation III
- H2O + H+ + 5-Methylthioadenosine <=> NH3 + 5'-Deoxy-5'-methylthioinosine in the cytosol. S-methyl-5'-thioadenosine amidohydrolase (EC 3.5.4.31), encoded by bin5_SPAdes_re-assembly_contigs.fa_assembly.RAST.CDS.364.

superpathway of branched chain amino acid biosynthesis
- NADP + (2R)-2,3-dihydroxy-3-methylbutanoate <=> NADPH + H+ + (2S)-2-hydroxy-2-methyl-3-oxobutanoate in the cytosol. (R)-2,3-Dihydroxy-3-methylbutanoate:NADP+ oxidoreductase (isomerizing) (EC 1.1.1.86), encoded by bin5_SPAdes_re-assembly_contigs.fa_assembly.RAST.CDS.1084 and bin5_SPAdes_re-assembly_contigs.fa_assembly.RAST.CDS.1084_mRNA.

ATP biosynthesis
- ADP [cytosol] + Phosphate [cytosol] + 4 H+ [extracellular space] <=> H2O [cytosol] + ATP [cytosol] + 3 H+ [cytosol]. F(1)-ATPase (EC 3.6.3.14, 7.1.2.2), encoded by bin5_SPAdes_re-assembly_contigs.fa_assembly.RAST.CDS.175_mRNA and bin5_SPAdes_re-assembly_contigs.fa_assembly.RAST.CDS.173_mRNA and bin5_SPAdes_re-assembly_contigs.fa_assembly.RAST.CDS.175 and bin5_SPAdes_re-assembly_contigs.fa_assembly.RAST.CDS.176 and bin5_SPAdes_re-assembly_contigs.fa_assembly.RAST.CDS.176_mRNA and bin5_SPAdes_re-assembly_contigs.fa_assembly.RAST.CDS.172 and bin5_SPAdes_re-assembly_contigs.fa_assembly.RAST.CDS.177_mRNA and bin5_SPAdes_re-assembly_contigs.fa_assembly.RAST.CDS.173 and bin5_SPAdes_re-assembly_contigs.fa_assembly.RAST.CDS.172_mRNA and bin5_SPAdes_re-assembly_contigs.fa_assembly.RAST.CDS.177.

methylerythritol phosphate pathway I
- H2O + 1-Hydroxy-2-methyl-2-butenyl 4-diphosphate + Oxidized-flavodoxins <=> 2 H+ + 2-C-methyl-D-erythritol2-4-cyclodiphosphate + Reduced-flavodoxins in the cytosol. [c0] (EC 1.17.7.3), encoded by bin5_SPAdes_re-assembly_contigs.fa_assembly.RAST.CDS.593_mRNA and bin5_SPAdes_re-assembly_contigs.fa_assembly.RAST.CDS.593.

lipoate biosynthesis and incorporation III (Bacillus)
- Octanoyl-ACP + Gcv-H <=> H+ + ACP + N(6)-octanoyl-L-lysine residue in the cytosol. octanoyl:GcvH transferase (EC 2.3.1.181), encoded by bin5_SPAdes_re-assembly_contigs.fa_assembly.RAST.CDS.264_mRNA and bin5_SPAdes_re-assembly_contigs.fa_assembly.RAST.CDS.264.

thioredoxin pathway
- NADP + Red-Thioredoxin <=> NADPH + H+ + Ox-Thioredoxin in the cytosol. NADPH-thioredoxin reductase (EC 1.8.1.9), encoded by bin5_SPAdes_re-assembly_contigs.fa_assembly.RAST.CDS.41 and bin5_SPAdes_re-assembly_contigs.fa_assembly.RAST.CDS.41_mRNA.

thiazole biosynthesis I (facultative anaerobic bacteria)
- C15812 + Adenylated-ThiS-Proteins + 2 Reducedferredoxin => AMP + Sulfur-Carrier-Proteins-ThiI + C-terminal Gly-NH-CH(2)-C(O)SH residue + 2 Oxidizedferredoxin in the cytosol. [c0], encoded by bin5_SPAdes_re-assembly_contigs.fa_assembly.RAST.CDS.1490_mRNA and bin5_SPAdes_re-assembly_contigs.fa_assembly.RAST.CDS.1490.

glycogen degradation I
- Phosphate + Maltotetraose <=> Glucose-1-phosphate + Amylotriose in the cytosol. maltodextrin phosphorylase (EC 2.4.1.1), encoded by bin5_SPAdes_re-assembly_contigs.fa_assembly.RAST.CDS.885 and bin5_SPAdes_re-assembly_contigs.fa_assembly.RAST.CDS.885_mRNA.

thiazole component of thiamine diphosphate biosynthesis I
- L-Cysteine + Sulfur-Carrier-Proteins-ThiI => L-Alanine + C15812 in the cytosol. cysteine:[ThiI sulfur-carrier protein]-L-cysteine sulfurtransferase desulfurase, encoded by bin5_SPAdes_re-assembly_contigs.fa_assembly.RAST.CDS.914 and bin5_SPAdes_re-assembly_contigs.fa_assembly.RAST.CDS.1491 and bin5_SPAdes_re-assembly_contigs.fa_assembly.RAST.CDS.1491_mRNA and bin5_SPAdes_re-assembly_contigs.fa_assembly.RAST.CDS.914_mRNA.

Transport, Nuclear
- H2O [extracellular space] <=> H2O [cytosol]. H2Ot5, no gene assigned.

Lysine degradation
- 2-Oxo-6-aminocaproate => H2O + H+ + delta1-Piperideine-2-carboxylate in the cytosol. 6-Amino-2-oxohexanoate cyclation, no gene assigned.

Tryptophan metabolism
- 2-Amino-3-carboxymuconate semialdehyde => H2O + Quinolinate in the cytosol. rxn02989, no gene assigned.

aminopropanol phosphate biosynthesis II
- H+ + L-2-Amino-acetoacetate => CO2 + Aminoacetone in the cytosol. L-2-amino-3-oxobutanoate decarboxylation (spontaneous), no gene assigned.

L-lysine degradation VII
- H2O2 + 2-Oxo-6-aminocaproate => H2O + CO2 + 5-Aminopentanoate in the cytosol. RXN-8243, no gene assigned.

Transport, Mitochondrial
- CoA [extracellular space] => CoA [cytosol]. CoA transporter, no gene assigned.
- L-Tryptophan [extracellular space] + H+ [extracellular space] => L-Tryptophan [cytosol] + H+ [cytosol]. L-tryptophan transport in via proton symport (EC 2.A.3.1.-), no gene assigned.

superpathway of (Kdo)2-lipid A biosynthesis
- D-Ribulose5-phosphate => D-Arabinose5-phosphate in the cytosol. D-arabinose-5-phosphate aldose-ketose-isomerase (EC 5.3.1.13), no gene assigned.

Threonine and Lysine Metabolism
- NADPH + NH3 + 2 H+ + tetrahydrodipicolinate => NADP + meso-2,6-Diaminopimelate in the cytosol. diaminopimelate dehydrogenase, no gene assigned.

Riboflavin metabolism
- ATP + Riboflavin => FMN + ADP + H+ in the cytosol. ATP:riboflavin 5'-phosphotransferase (EC 2.7.1.26), no gene assigned.
- ATP + FMN => PPi + FAD in the cytosol. ATP:FMN adenylyltransferase (EC 2.7.7.2), no gene assigned.

Fatty acid synthesis
- 16 NADPH + 15 H+ + Acetoacetyl-ACP + 7 Malonyl-acyl-carrierprotein- => 8 H2O + 16 NADP + 7 CO2 + 7 ACP + Octadecanoyl-ACP in the cytosol. Fatty acid biosynthesis (n-C18:0), no gene assigned.